Pathway: Riboflavin metabolism - Streptomyces noursei ATCC 11455
KEGG pathway snr00740
Organism: Streptomyces noursei ATCC 11455 (Prokaryotes > Bacteria > Actinomycetota > Streptomyces)
Derived from the reference map by orthology, which does not show that the pathway is active here.
Class: Metabolism > Metabolism of cofactors and vitamins

## Riboflavin biosynthesis, plants and bacteria, GTP => riboflavin/FMN/FAD (module M00125, partly present)
1. GTP => 2,5-Diamino-6-(5-phospho-D-ribosylamino)pyrimidin-4(3H)-one. GTP + 4 H2O <=> Formate + 2,5-Diamino-6-(5-phospho-D-ribosylamino)pyrimidin-4(3H)-one + 2 Orthophosphate (R00425, EC 3.5.4.25). Catalysed by GTP cyclohydrolase II: ribA (SNOUR_35095); 3,4-dihydroxy 2-butanone 4-phosphate synthase / GTP cyclohydrolase II: ribBA (SNOUR_33235).
2. 2,5-Diamino-6-(5-phospho-D-ribosylamino)pyrimidin-4(3H)-one => 5-Amino-6-(5'-phosphoribosylamino)uracil. 2,5-Diamino-6-(5-phospho-D-ribosylamino)pyrimidin-4(3H)-one + H2O <=> 5-Amino-6-(5'-phosphoribosylamino)uracil + Ammonia (R03459, EC 3.5.4.26). Catalysed by diaminohydroxyphosphoribosylaminopyrimidine deaminase / 5-amino-6-(5-phosphoribosylamino)uracil reductase: SNOUR_33220, SNOUR_35085.
3. 5-Amino-6-(5'-phosphoribosylamino)uracil => 5-Amino-6-(5'-phospho-D-ribitylamino)uracil. 5-Amino-6-(5'-phospho-D-ribitylamino)uracil + NADP+ <=> 5-Amino-6-(5'-phosphoribosylamino)uracil + NADPH + H+ (R03458, EC 1.1.1.193). Catalysed by diaminohydroxyphosphoribosylaminopyrimidine deaminase / 5-amino-6-(5-phosphoribosylamino)uracil reductase: SNOUR_33220, SNOUR_35085.
4. 5-Amino-6-(5'-phospho-D-ribitylamino)uracil => 5-Amino-6-(1-D-ribitylamino)uracil. Reaction R07280. No gene is listed for this step.
5. New starting compound: D-Ribulose 5-phosphate => L-3,4-Dihydroxybutan-2-one 4-phosphate. D-Ribulose 5-phosphate <=> L-3,4-Dihydroxybutan-2-one 4-phosphate + Formate (R07281, EC 4.1.99.12). Catalysed by 3,4-dihydroxy 2-butanone 4-phosphate synthase / GTP cyclohydrolase II: ribBA.
6. 5-Amino-6-(1-D-ribitylamino)uracil + L-3,4-Dihydroxybutan-2-one 4-phosphate => 6,7-Dimethyl-8-(D-ribityl)lumazine. 5-Amino-6-(1-D-ribitylamino)uracil + L-3,4-Dihydroxybutan-2-one 4-phosphate <=> 6,7-Dimethyl-8-(D-ribityl)lumazine + 2 H2O + Orthophosphate (R04457, EC 2.5.1.78). Catalysed by 6,7-dimethyl-8-ribityllumazine synthase: ribH (SNOUR_33240).
7. 6,7-Dimethyl-8-(D-ribityl)lumazine => Riboflavin. 2 6,7-Dimethyl-8-(D-ribityl)lumazine <=> Riboflavin + 5-Amino-6-(1-D-ribitylamino)uracil (R00066, EC 2.5.1.9). Catalysed by riboflavin synthase: ribE (SNOUR_33225).
8. Riboflavin => FMN. ATP + Riboflavin <=> ADP + FMN (R00549, EC 2.7.1.26). Catalysed by riboflavin kinase / FMN adenylyltransferase: ribF (SNOUR_13275).
9. FMN => FAD. ATP + FMN <=> Diphosphate + FAD (R00161, EC 2.7.7.2). Catalysed by riboflavin kinase / FMN adenylyltransferase: ribF.

## Further reactions
* Dimethylallyl phosphate + Reduced FMN => Prenylated FMNH2. Dimethylallyl phosphate + Reduced FMN <=> Prenylated FMNH2 + Orthophosphate (R11225, EC 2.5.1.129). Catalysed by flavin prenyltransferase: pad1 (SNOUR_06675), SNOUR_22760.
* FMN => Reduced FMN. Reduced FMN + NADP+ <=> FMN + NADPH + H+ (R05706, EC 1.5.1.38). Catalysed by FMN reductase: SNOUR_09555.
